One subsystem of Path2Models BMID000000141094, a genome-scale metabolic model of Burkholderia cepacia (strain J2315 / LMG 16656): 37 reactions and 88 genes.
The model assigns no subsystems; reactions are grouped by the KEGG pathway of their KEGG reaction, so a group may be only a fragment of its pathway. Arrows are two-way because the pipeline did not curate directions.

reaction | equation | compartment | EC | gene rule | PMID
(S)-3-Hydroxybutanoyl-CoA hydro-lyase | H2O + crotonoyl-CoA(4-) ⇌ (S)-3-hydroxybutanoyl-CoA(4-) | intracellular | 4.2.1.-, 4.2.1.116, 4.2.1.17, 4.2.1.55 | BCAL0409 or BCAL0687 or BCAM1632 or BCAM1634 or MetaCyc_GJI4_4202_MONOMER or MetaCyc_GJI4_4827_MONOMER or MetaCyc_GJI4_5258_MONOMER or MetaCyc_GJI4_5260_MONOMER or MetaCyc_GJI4_5337_MONOMER or MetaCyc_GJI4_5820_MONOMER or MetaCyc_GJI4_5821_MONOMER or MetaCyc_GJI4_6066_MONOMER or MetaCyc_GJI4_6335_MONOMER or MetaCyc_GJI4_715_MONOMER or MetaCyc_GJI4_744_MONOMER or MetaCyc_GJI4_912_MONOMER or MetaCyc_GJI4_2375_MONOMER | -
(S)-3-Hydroxybutanoyl-CoA:NAD+ oxidoreductase | H(+) + NADH(2-) + acetoacetyl-CoA(4-) ⇌ (S)-3-hydroxybutanoyl-CoA(4-) + NAD(+) | intracellular | 1.1.1.157, 1.1.1.211, 1.1.1.35 | BCAL0716 or BCAL0885 or BCAL1979 or BCAM0656 or BCAM1712 or BCAM2293 or BCAS0607 | -
(S)-hydroxyhexanoyl-CoA:NAD+ oxidoreductase | H(+) + NADH(2-) + 3-oxohexanoyl-CoA ⇌ (S)-3-hydroxyhexanoyl-CoA + NAD(+) | intracellular | 1.1.1.211, 1.1.1.35 | BCAL0716 or BCAL0885 or BCAL1979 | -
(S)-Hydroxyhexanoyl-CoA hydro-lyase | H2O + trans-hex-2-enoyl-CoA ⇌ (S)-3-hydroxyhexanoyl-CoA | intracellular | 4.2.1.-, 4.2.1.17, 4.2.1.74 | BCAL0409 or BCAL0687 or BCAM1632 or BCAM1634 | -
(S)-hydroxyoctanoyl-CoA:NAD+ oxidoreductase | H(+) + NADH(2-) + 3-oxooctanoyl-CoA ⇌ (S)-3-hydroxyoctanoyl-CoA + NAD(+) | intracellular | 1.1.1.211, 1.1.1.35 | BCAL0716 or BCAL0885 or BCAL1979 | -
(S)-Hydroxyoctanoyl-CoA hydro-lyase | H2O + trans-oct-2-enoyl-CoA ⇌ (S)-3-hydroxyoctanoyl-CoA | intracellular | 4.2.1.17, 4.2.1.74 | BCAL0409 or BCAL0687 or BCAM1632 or BCAM1634 | -
(S)-hydroxydecanoyl-CoA:NAD+ oxidoreductase | H(+) + NADH(2-) + 3-oxodecanoyl-CoA ⇌ (S)-3-hydroxydecanoyl-CoA + NAD(+) | intracellular | 1.1.1.211, 1.1.1.35 | BCAL0716 or BCAL0885 or BCAL1979 | -
(S)-Hydroxydecanoyl-CoA hydro-lyase | H2O + trans-dec-2-enoyl-CoA ⇌ (S)-3-hydroxydecanoyl-CoA | intracellular | 4.2.1.17, 4.2.1.74 | BCAL0409 or BCAL0687 or BCAM1632 or BCAM1634 or MetaCyc_GJI4_4202_MONOMER or MetaCyc_GJI4_4827_MONOMER or MetaCyc_GJI4_5258_MONOMER or MetaCyc_GJI4_5260_MONOMER or MetaCyc_GJI4_5337_MONOMER or MetaCyc_GJI4_5820_MONOMER or MetaCyc_GJI4_5821_MONOMER or MetaCyc_GJI4_6066_MONOMER or MetaCyc_GJI4_6335_MONOMER or MetaCyc_GJI4_715_MONOMER or MetaCyc_GJI4_744_MONOMER or MetaCyc_GJI4_912_MONOMER or MetaCyc_GJI4_2375_MONOMER or MetaCyc_GJI4_430_MONOMER or MetaCyc_GJI4_433_MONOMER | -
(S)-3-hydroxydodecanoyl-CoA:NAD+ oxidoreductase | H(+) + NADH(2-) + 3-oxolauroyl-CoA ⇌ (S)-3-hydroxylauroyl-CoA + NAD(+) | intracellular | 1.1.1.211, 1.1.1.35 | BCAL0716 or BCAL0885 or BCAL1979 | -
(S)-3-Hydroxydodecanoyl-CoA hydro-lyase | H2O + trans-dodec-2-enoyl-CoA(4-) ⇌ (S)-3-hydroxylauroyl-CoA | intracellular | 4.2.1.17, 4.2.1.74 | BCAL0409 or BCAL0687 or BCAM1632 or BCAM1634 | -
primary_alcohol:NAD+ oxidoreductase | H(+) + NADH(2-) + aldehyde ⇌ NAD(+) + a primary alcohol | intracellular | 1.1.1.1, 1.1.1.71 | BCAL2817 or BCAM0286 or BCAM1109 or BCAM1570 or BCAS0075 or MetaCyc_GJI4_6556_MONOMER or MetaCyc_GJI4_7182_MONOMER or MetaCyc_GJI4_3658_MONOMER or MetaCyc_GJI4_3908_MONOMER or MetaCyc_GJI4_3921_MONOMER or MetaCyc_GJI4_4187_MONOMER or MetaCyc_GJI4_4218_MONOMER or MetaCyc_GJI4_4733_MONOMER or MetaCyc_GJI4_6237_MONOMER or MetaCyc_GJI4_2646_MONOMER or MetaCyc_GJI4_5195_MONOMER | -
Alkane,reduced-rubredoxin:oxygen 1-oxidoreductase | A + dioxygen + a reduced rubredoxin ⇌ H2O + an oxidized rubredoxin + a primary alcohol | intracellular | 1.14.15.3 | BCAL3029 | -
Fatty acid,reduced rubredoxin:oxygen oxidoreductase (omega-hydroxylating) | H2O + an oxidized rubredoxin + omega-hydroxy fatty acid ⇌ dioxygen + a reduced rubredoxin + fatty acid anion | intracellular | 1.14.15.3 | BCAL3029 | -
rubredoxin:NAD+ oxidoreductase | H(+) + 2 a reduced rubredoxin + NAD(+) ⇌ NADH(2-) + 2 an oxidized rubredoxin | intracellular | 1.18.1.1, 1.18.1.3, 1.18.1.4 | BCAL0923 or BCAM0813 or BCAM1842 | -
(S)-3-Hydroxytetradecanoyl-CoA:NAD+ oxidoreductase | H(+) + NADH(2-) + 3-oxotetradecanoyl-CoA ⇌ (S)-3-hydroxytetradecanoyl-CoA + NAD(+) | intracellular | 1.1.1.211, 1.1.1.35 | BCAL0716 or BCAL0885 or BCAL1979 | -
(S)-3-Hydroxytetradecanoyl-CoA hydro-lyase | H2O + trans-tetradec-2-enoyl-CoA ⇌ (S)-3-hydroxytetradecanoyl-CoA | intracellular | 4.2.1.17, 4.2.1.74 | BCAL0409 or BCAL0687 or BCAM1632 or BCAM1634 | -
Aldehyde:NAD+ oxidoreductase | H2O + aldehyde + NAD(+) ⇌ 2 H(+) + NADH(2-) + fatty acid anion | intracellular | 1.2.1.3, 1.2.1.5 | BCAL0064 or BCAL2623 or BCAM2468 or MetaCyc_GJI4_6619_MONOMER or MetaCyc_GJI4_6759_MONOMER or MetaCyc_GJI4_4090_MONOMER or MetaCyc_GJI4_4120_MONOMER or MetaCyc_GJI4_4440_MONOMER or MetaCyc_GJI4_4887_MONOMER or MetaCyc_GJI4_5165_MONOMER or MetaCyc_GJI4_5473_MONOMER or MetaCyc_GJI4_6103_MONOMER or MetaCyc_GJI4_1213_MONOMER or MetaCyc_GJI4_2678_MONOMER or MetaCyc_GJI4_2850_MONOMER or MetaCyc_GJI4_65_MONOMER | -
Fatty acid,reduced-flavoprotein:oxygen oxidoreductase (omega-hydroxylating) | H2O + an oxidized flavoprotein + omega-hydroxy fatty acid ⇌ a reduced flavoprotein + dioxygen + fatty acid anion | intracellular | 1.14.15.3 | BCAL3029 | -
aldehyde:acceptor oxidoreductase | H2O + aldehyde + an oxidized electron acceptor ⇌ H(+) + AH2 + fatty acid anion | intracellular | 1.2.99.3, 1.2.99.6, 1.2.99.7 | MetaCyc_GJI4_4764_MONOMER or MetaCyc_GJI4_5893_MONOMER or MetaCyc_GJI4_1354_MONOMER | -
(S)-3-Hydroxyhexadecanoyl-CoA:NAD+ oxidoreductase | H(+) + NADH(2-) + 3-oxopalmitoyl-CoA(4-) ⇌ NAD(+) + (S)-3-hydroxypalmitoyl-CoA | intracellular | 1.1.1.211, 1.1.1.35 | BCAL0716 or BCAL0885 or BCAL1979 | -
(S)-3-Hydroxyhexadecanoyl-CoA hydro-lyase | H2O + (E)-hexadec-2-enoyl-CoA ⇌ (S)-3-hydroxypalmitoyl-CoA | intracellular | 4.2.1.17, 4.2.1.74 | BCAL0409 or BCAL0687 or BCAM1632 or BCAM1634 | -
Butanoyl-CoA:oxygen 2-oxidoreductase | H(+) + crotonoyl-CoA(4-) + FADH2 ⇌ H(+) + butanoyl-CoA + FAD | intracellular | 1.3.3.6, 1.3.8.1, 1.3.8.7, 1.3.99.-, 1.3.99.2, 1.3.99.3 | BCAM0142 or BCAM0255 or BCAM1346 or BCAS0020 or BCAS0208 | -
butanoyl-CoA:acetyl-CoA C-butanoyltransferase | CoA + 3-oxohexanoyl-CoA ⇌ acetyl-CoA(4-) + butanoyl-CoA | intracellular | 2.3.1.155, 2.3.1.16, 2.3.1.9 | BCAL0832 or BCAL1862 or BCAL1977 or BCAM1623 or BCAM1629 or BCAS0608 or BCAS0737 or BCAL0886 | -
Hexanoyl-CoA:acetyl-CoA C-acyltransferase | CoA + 3-oxooctanoyl-CoA ⇌ acetyl-CoA(4-) + hexanoyl-CoA | intracellular | 2.3.1.155, 2.3.1.16, 2.3.1.9 | BCAL0886 | -
Octanoyl-CoA:acetyl-CoA C-acyltransferase | CoA + 3-oxodecanoyl-CoA ⇌ acetyl-CoA(4-) + octanoyl-CoA(4-) | intracellular | 2.3.1.155, 2.3.1.16, 2.3.1.9 | BCAL0886 | -
Decanoyl-CoA:acetyl-CoA C-acyltransferase | CoA + 3-oxolauroyl-CoA ⇌ acetyl-CoA(4-) + decanoyl-CoA | intracellular | 2.3.1.155, 2.3.1.16, 2.3.1.9 | BCAL0886 | -
Lauroyl-CoA:acetyl-CoA C-acyltransferase | CoA + 3-oxotetradecanoyl-CoA ⇌ acetyl-CoA(4-) + lauroyl-CoA(4-) | intracellular | 2.3.1.155, 2.3.1.16, 2.3.1.9 | BCAL0886 | -
myristoyl-CoA:acetylCoA C-myristoyltransferase | CoA + 3-oxopalmitoyl-CoA(4-) ⇌ acetyl-CoA(4-) + myristoyl-CoA(4-) | intracellular | 2.3.1.155, 2.3.1.16, 2.3.1.9 | BCAL0886 | -
Acetyl-CoA:acetyl-CoA C-acetyltransferase | CoA + acetoacetyl-CoA(4-) ⇌ 2 acetyl-CoA(4-) | intracellular | 2.3.1.16, 2.3.1.9 | BCAL0832 or BCAL1862 or BCAL1977 or BCAM1623 or BCAM1629 or BCAS0608 or BCAS0737 | -
Tetradecanoyl-CoA:(acceptor) 2,3-oxidoreductase | H(+) + myristoyl-CoA(4-) + FAD ⇌ H(+) + FADH2 + trans-tetradec-2-enoyl-CoA | intracellular | 1.3.3.6, 1.3.8.7, 1.3.8.8, 1.3.8.9, 1.3.99.-, 1.3.99.13, 1.3.99.3 | BCAM0142 or BCAM0255 or BCAM1346 or BCAS0020 or BCAS0208 | -
Lauroyl-CoA:(acceptor) 2,3-oxidoreductase | H(+) + lauroyl-CoA(4-) + FAD ⇌ H(+) + FADH2 + trans-dodec-2-enoyl-CoA(4-) | intracellular | 1.3.3.6, 1.3.8.7, 1.3.8.8, 1.3.99.-, 1.3.99.13, 1.3.99.3 | BCAM0142 or BCAM0255 or BCAM1346 or BCAS0020 or BCAS0208 | -
Decanoyl-CoA:(acceptor) 2,3-oxidoreductase | H(+) + FADH2 + trans-dec-2-enoyl-CoA ⇌ H(+) + decanoyl-CoA + FAD | intracellular | 1.3.3.6, 1.3.8.7, 1.3.8.8, 1.3.99.-, 1.3.99.13, 1.3.99.3 | BCAM0142 or BCAM0255 or BCAM1346 or BCAS0020 or BCAS0208 | -
Octanoyl-CoA:oxygen 2-oxidoreductase | H(+) + octanoyl-CoA(4-) + FAD ⇌ H(+) + FADH2 + trans-oct-2-enoyl-CoA | intracellular | 1.3.3.6, 1.3.8.7, 1.3.8.8, 1.3.99.-, 1.3.99.13, 1.3.99.3 | BCAM0142 or BCAM0255 or BCAM1346 or BCAS0020 or BCAS0208 | -
Hexanoyl-CoA:(acceptor) 2,3-oxidoreductase | H(+) + FADH2 + trans-hex-2-enoyl-CoA ⇌ H(+) + hexanoyl-CoA + FAD | intracellular | 1.3.3.6, 1.3.8.1, 1.3.8.7, 1.3.8.8, 1.3.99.-, 1.3.99.13, 1.3.99.2, 1.3.99.3 | BCAM0142 or BCAM0255 or BCAM1346 or BCAS0020 or BCAS0208 | -
Glutaryl-CoA:(acceptor) 2,3-oxidoreductase (decarboxylating) | H(+) + CO(2) + crotonoyl-CoA(4-) + FADH2 ⇌ 2 H(+) + glutaryl-CoA(5-) + FAD | intracellular | 1.3.8.6, 1.3.99.7 | BCAL3191 | -
Palmitoyl-CoA:oxygen 2-oxidoreductase | H(+) + palmitoyl-CoA + FAD ⇌ H(+) + FADH2 + (E)-hexadec-2-enoyl-CoA | intracellular | 1.3.3.6, 1.3.8.7, 1.3.8.8, 1.3.8.9, 1.3.99.-, 1.3.99.13, 1.3.99.3 | BCAM0142 or BCAM0255 or BCAM1346 or BCAS0020 or BCAS0208 | -
Palmitate:CoA ligase (AMP-forming) | diphosphate(3-) + AMP + palmitoyl-CoA ⇌ palmitate + CoA + ATP | intracellular | 6.2.1.12, 6.2.1.3 | BCAL1541 or BCAL3474 or BCAS0616 or MetaCyc_GJI4_7098_MONOMER or MetaCyc_GJI4_5049_MONOMER or MetaCyc_GJI4_5268_MONOMER or MetaCyc_GJI4_47_MONOMER or MetaCyc_GJI4_1567_MONOMER or MetaCyc_GJI4_2015_MONOMER | -

Genes: BCAL0716, BCAL0885, BCAL1979, BCAM0656, BCAM1712, BCAM2293, BCAS0607, BCAL0409, BCAL0687, BCAM1632, BCAM1634, MetaCyc_GJI4_4202_MONOMER, MetaCyc_GJI4_4827_MONOMER, MetaCyc_GJI4_5258_MONOMER, MetaCyc_GJI4_5260_MONOMER, MetaCyc_GJI4_5337_MONOMER, MetaCyc_GJI4_5820_MONOMER, MetaCyc_GJI4_5821_MONOMER, MetaCyc_GJI4_6066_MONOMER, MetaCyc_GJI4_6335_MONOMER, MetaCyc_GJI4_715_MONOMER, MetaCyc_GJI4_744_MONOMER, MetaCyc_GJI4_912_MONOMER, MetaCyc_GJI4_2375_MONOMER, BCAM0142, BCAM0255, BCAM1346, BCAS0020, BCAS0208, BCAL0832, BCAL1862, BCAL1977, BCAM1623, BCAM1629, BCAS0608, BCAS0737, BCAL0886, MetaCyc_GJI4_430_MONOMER, MetaCyc_GJI4_433_MONOMER, BCAL3029, BCAL2817, BCAM0286, BCAM1109, BCAM1570, BCAS0075, MetaCyc_GJI4_6556_MONOMER, MetaCyc_GJI4_7182_MONOMER, MetaCyc_GJI4_3658_MONOMER, MetaCyc_GJI4_3908_MONOMER, MetaCyc_GJI4_3921_MONOMER, MetaCyc_GJI4_4187_MONOMER, MetaCyc_GJI4_4218_MONOMER, MetaCyc_GJI4_4733_MONOMER, MetaCyc_GJI4_6237_MONOMER, MetaCyc_GJI4_2646_MONOMER, MetaCyc_GJI4_5195_MONOMER, BCAL3191, BCAL0064, BCAL2623, BCAM2468, MetaCyc_GJI4_6619_MONOMER, MetaCyc_GJI4_6759_MONOMER, MetaCyc_GJI4_4090_MONOMER, MetaCyc_GJI4_4120_MONOMER, MetaCyc_GJI4_4440_MONOMER, MetaCyc_GJI4_4887_MONOMER, MetaCyc_GJI4_5165_MONOMER, MetaCyc_GJI4_5473_MONOMER, MetaCyc_GJI4_6103_MONOMER, MetaCyc_GJI4_1213_MONOMER, MetaCyc_GJI4_2678_MONOMER, MetaCyc_GJI4_2850_MONOMER, MetaCyc_GJI4_65_MONOMER, BCAL1541, BCAL3474, BCAS0616, MetaCyc_GJI4_7098_MONOMER, MetaCyc_GJI4_5049_MONOMER, MetaCyc_GJI4_5268_MONOMER, MetaCyc_GJI4_47_MONOMER, MetaCyc_GJI4_1567_MONOMER, MetaCyc_GJI4_2015_MONOMER, BCAL0923, BCAM0813, BCAM1842, MetaCyc_GJI4_4764_MONOMER, MetaCyc_GJI4_5893_MONOMER, MetaCyc_GJI4_1354_MONOMER

Subsystem: Fatty acid degradation